# Biosynthesis of secondary metabolites - Thiocapsa bogorovii (part 3 of 3)
KEGG pathway tbog01110
Organism: Thiocapsa bogorovii (Prokaryotes > Bacteria > other Gammaproteobacteria > Thiocapsa)
Genes are placed on KEGG's reference pathway by orthology. The organism may not use every step.

Further reactions
* Phosphatidate <=> CDP-diacylglycerol. CTP + Phosphatidate <=> Diphosphate + CDP-diacylglycerol (R01799, EC 2.7.7.41). Catalysed by phosphatidate cytidylyltransferase: LT988_04330.
* Phosphatidate <=> 1-Acyl-sn-glycerol 3-phosphate. Phosphatidate + CoA <=> 1-Acyl-sn-glycerol 3-phosphate + Acyl-CoA (R02241, EC 2.3.1.51). Catalysed by 1-acyl-sn-glycerol-3-phosphate acyltransferase: LT988_12775, LT988_20295.
* 1,2-Diacyl-sn-glycerol <=> Phosphatidate. ATP + 1,2-Diacyl-sn-glycerol <=> ADP + Phosphatidate (R02240, EC 2.7.1.107). Catalysed by diacylglycerol kinase (ATP): LT988_14845.
* ADP <=> ATP. ATP + NDP <=> ADP + Nucleoside triphosphate (R00331, EC 2.7.4.6). Catalysed by nucleoside-diphosphate kinase: ndk (LT988_16325).
* L-Glutamate 5-semialdehyde <=> L-Glutamyl 5-phosphate. L-Glutamate 5-semialdehyde + Orthophosphate + NADP+ <=> L-Glutamyl 5-phosphate + NADPH + H+ (R03313, EC 1.2.1.41). Catalysed by glutamate-5-semialdehyde dehydrogenase: LT988_14900.
* N-Acetyl-L-glutamate 5-semialdehyde <=> N-Acetyl-L-glutamate 5-phosphate. N-Acetyl-L-glutamate 5-semialdehyde + Orthophosphate + NADP+ <=> N-Acetyl-L-glutamate 5-phosphate + NADPH + H+ (R03443, EC 1.2.1.38). Catalysed by N-acetyl-gamma-glutamyl-phosphate reductase: argC (LT988_15300).
* S-Adenosylmethioninamine + Putrescine <=> Spermidine. S-Adenosylmethioninamine + Putrescine <=> 5'-Methylthioadenosine + Spermidine (R01920, EC 2.5.1.16). Catalysed by spermidine synthase: speE (LT988_11905).
* sn-Glycerol 3-phosphate <=> Glycerone phosphate. sn-Glycerol 3-phosphate + NAD+ <=> Glycerone phosphate + NADH + H+ (R00842, EC 1.1.1.94). Catalysed by glycerol-3-phosphate dehydrogenase (NAD(P)+): LT988_12835.
* sn-Glycerol 3-phosphate <=> Glycerone phosphate. sn-Glycerol 3-phosphate + NADP+ <=> Glycerone phosphate + NADPH + H+ (R00844, EC 1.1.1.94). Catalysed by glycerol-3-phosphate dehydrogenase (NAD(P)+): LT988_12835.
* sn-Glycerol 3-phosphate <=> Glycerone phosphate. sn-Glycerol 3-phosphate + FAD <=> Glycerone phosphate + FADH2 (R00848, EC 1.1.5.3). Catalysed by glycerol-3-phosphate dehydrogenase: LT988_15625; glycerol-3-phosphate dehydrogenase subunit C: LT988_17745.
* sn-Glycerol 3-phosphate <=> 1-Acyl-sn-glycerol 3-phosphate. Acyl phosphate + sn-Glycerol 3-phosphate <=> 1-Acyl-sn-glycerol 3-phosphate + Orthophosphate (R12241, EC 2.3.1.275). Catalysed by acyl phosphate:glycerol-3-phosphate acyltransferase: plsY (LT988_03695).
* D-Ribulose 5-phosphate <=> D-Xylulose 5-phosphate (R01529, EC 5.1.3.1). Catalysed by ribulose-phosphate 3-epimerase: rpe (LT988_14225).
* 2-Polyprenyl-6-methoxyphenol <=> 2-Polyprenyl-6-methoxy-1,4-benzoquinone. 2-Polyprenyl-6-methoxyphenol + Oxygen <=> 2-Polyprenyl-6-methoxy-1,4-benzoquinone + H2O (R08773, EC 1.14.13.-). Catalysed by 2-octaprenyl-6-methoxyphenol hydroxylase: ubiH.
* 2-Polyprenyl-6-methoxy-1,4-benzoquinone <=> 2-Polyprenyl-3-methyl-6-methoxy-1,4-benzoquinone. 2-Polyprenyl-6-methoxy-1,4-benzoquinone + S-Adenosyl-L-methionine <=> 2-Polyprenyl-3-methyl-6-methoxy-1,4-benzoquinone + S-Adenosyl-L-homocysteine (R08774). Catalysed by demethylmenaquinone methyltransferase / 2-methoxy-6-polyprenyl-1,4-benzoquinol methylase: ubiE.
* 2-Polyprenyl-3-methyl-6-methoxy-1,4-benzoquinone <=> 2-Polyprenyl-3-methyl-5-hydroxy-6-methoxy-1,4-benzoquinone. 2-Polyprenyl-3-methyl-6-methoxy-1,4-benzoquinone + Reduced acceptor + Oxygen <=> 2-Polyprenyl-3-methyl-5-hydroxy-6-methoxy-1,4-benzoquinone + Acceptor + H2O (R08775, EC 1.14.13.-). Catalysed by 3-demethoxyubiquinol 3-hydroxylase: coq7.
* D-Fructose 6-phosphate <=> D-Fructose 1,6-bisphosphate. ATP + D-Fructose 6-phosphate <=> ADP + D-Fructose 1,6-bisphosphate (R00756, EC 2.7.1.11). Catalysed by ATP-dependent phosphofructokinase / diphosphate-dependent phosphofructokinase: LT988_14085.
* D-Fructose 1,6-bisphosphate <=> Glycerone phosphate + D-Glyceraldehyde 3-phosphate (R01068, EC 4.1.2.13). Catalysed by fructose-bisphosphate aldolase, class I: LT988_25065; fructose-bisphosphate aldolase, class II: fba (LT988_08070).
* D-Glyceraldehyde 3-phosphate <=> Glycerone phosphate (R01015, EC 5.3.1.1). Catalysed by triosephosphate isomerase (TIM): tpiA (LT988_02660).
* D-Glyceraldehyde 3-phosphate <=> 3-Phospho-D-glyceroyl phosphate. D-Glyceraldehyde 3-phosphate + Orthophosphate + NAD+ <=> 3-Phospho-D-glyceroyl phosphate + NADH + H+ (R01061, EC 1.2.1.12). Catalysed by glyceraldehyde 3-phosphate dehydrogenase (phosphorylating): gap (LT988_08050).
* D-Glyceraldehyde 3-phosphate + D-Fructose 6-phosphate <=> D-Erythrose 4-phosphate + D-Xylulose 5-phosphate. D-Fructose 6-phosphate + D-Glyceraldehyde 3-phosphate <=> D-Erythrose 4-phosphate + D-Xylulose 5-phosphate (R01067, EC 2.2.1.1). Catalysed by transketolase: tkt (LT988_08045), tkt (LT988_25175).
* D-Glyceraldehyde 3-phosphate + Sedoheptulose 7-phosphate <=> D-Xylulose 5-phosphate + D-Ribose 5-phosphate. Sedoheptulose 7-phosphate + D-Glyceraldehyde 3-phosphate <=> D-Ribose 5-phosphate + D-Xylulose 5-phosphate (R01641, EC 2.2.1.1). Catalysed by transketolase: tkt.
* D-Ribose 5-phosphate <=> 5-Phospho-alpha-D-ribose 1-diphosphate. ATP + D-Ribose 5-phosphate <=> AMP + 5-Phospho-alpha-D-ribose 1-diphosphate (R01049, EC 2.7.6.1). Catalysed by ribose-phosphate pyrophosphokinase: LT988_20335.
* D-Ribose 5-phosphate <=> D-Ribulose 5-phosphate (R01056, EC 5.3.1.6). Catalysed by ribose 5-phosphate isomerase A: rpiA (LT988_14135).
* D-Glyceraldehyde 3-phosphate + Sedoheptulose 7-phosphate <=> D-Erythrose 4-phosphate + D-Fructose 6-phosphate. Sedoheptulose 7-phosphate + D-Glyceraldehyde 3-phosphate <=> D-Erythrose 4-phosphate + D-Fructose 6-phosphate (R08575, EC 2.2.1.2). Catalysed by transaldolase: LT988_00005, tal (LT988_09470).
* D-Fructose 6-phosphate <=> D-Fructose 1,6-bisphosphate. D-Fructose 1,6-bisphosphate + H2O <=> D-Fructose 6-phosphate + Orthophosphate (R00762, EC 3.1.3.11). Catalysed by fructose-1,6-bisphosphatase I: LT988_07425.
* D-Fructose 6-phosphate <=> D-Fructose 1,6-bisphosphate. Diphosphate + D-Fructose 6-phosphate <=> Orthophosphate + D-Fructose 1,6-bisphosphate (R00764, EC 2.7.1.90). Catalysed by ATP-dependent phosphofructokinase / diphosphate-dependent phosphofructokinase: LT988_14085.
* D-Mannose 1-phosphate <=> NDP-D-mannose (R11429). Catalysed by NDP-mannose synthase: LT988_19810.
* 2-Oxoadipate <=> Glutaryl-CoA. 2-Oxoadipate + CoA + NAD+ <=> Glutaryl-CoA + CO2 + NADH + H+ (R01933, EC 1.2.1.-). Catalysed by dihydrolipoyl dehydrogenase: LT988_05285, LT988_13640, lpdA; 2-oxoglutarate dehydrogenase E2 component (dihydrolipoamide succinyltransferase): odhB.
* Deacetylcephalosporin C <=> Cephalosporin C. Cephalosporin C + H2O <=> Deacetylcephalosporin C + Acetate (R03062, EC 3.1.1.41). Catalysed by cephalosporin-C deacetylase: LT988_22770.
* Indole <=> L-Tryptophan. L-Serine + Indole <=> L-Tryptophan + H2O (R00674, EC 4.2.1.20). Catalysed by tryptophan synthase alpha chain: trpA; tryptophan synthase beta chain: trpB; tryptophan synthase beta chain: LT988_16275.
* S-Adenosyl-L-methionine <=> S-Adenosylmethioninamine. S-Adenosyl-L-methionine + H+ <=> S-Adenosylmethioninamine + CO2 (R00178, EC 4.1.1.50). Catalysed by S-adenosylmethionine decarboxylase: speD (LT988_14180).
* Urea <=> Urea-1-carboxylate. ATP + Urea + HCO3- <=> ADP + Orthophosphate + Urea-1-carboxylate (R00774, EC 6.3.4.6). Catalysed by urea/guanidine carboxylase: uca (LT988_18765).
* Urea-1-carboxylate <=> CO2. Urea-1-carboxylate + H2O <=> 2 CO2 + 2 Ammonia (R00005, EC 3.5.1.54). Catalysed by allophanate hydrolase: atzF (LT988_18770).
* L-Arginine <=> L-Citrulline. L-Arginine + H2O <=> L-Citrulline + Ammonia (R00552, EC 3.5.3.6). Catalysed by arginine deiminase: arcA (LT988_05725).
* L-Arginine <=> Agmatine. L-Arginine <=> Agmatine + CO2 (R00566, EC 4.1.1.19). Catalysed by arginine decarboxylase: speA (LT988_12505).
* Prephenate <=> 3-(4-Hydroxyphenyl)pyruvate. Prephenate + NAD+ <=> 3-(4-Hydroxyphenyl)pyruvate + CO2 + NADH + H+ (R01728, EC 1.3.1.12). Catalysed by prephenate dehydrogenase: LT988_20625.
* Isocitrate <=> Oxalosuccinate. Isocitrate + NADP+ <=> Oxalosuccinate + NADPH + H+ (R01899, EC 1.1.1.42). Catalysed by isocitrate dehydrogenase: icd (LT988_17130).
* Oxalosuccinate <=> 2-Oxoglutarate. Oxalosuccinate <=> 2-Oxoglutarate + CO2 (R00268, EC 1.1.1.42). Catalysed by isocitrate dehydrogenase: icd.
* (S)-Malate <=> Oxaloacetate. (S)-Malate + Quinone <=> Oxaloacetate + Hydroquinone (R00361, EC 1.1.5.4). Catalysed by malate dehydrogenase (quinone): LT988_13045.
* (S)-Malate <=> Fumarate. (S)-Malate <=> Fumarate + H2O (R01082, EC 4.2.1.2). Catalysed by fumarate hydratase, class I: LT988_22530; fumarate hydratase, class II: fumC (LT988_23020).
* D-Glucose 1-phosphate <=> alpha-D-Glucose 6-phosphate (R00959, EC 5.4.2.2). Catalysed by phosphoglucomutase: LT988_18935, pgm (LT988_25110); phosphomannomutase / phosphoglucomutase: LT988_13275.
* alpha-D-Glucose 6-phosphate <=> beta-D-Glucose 6-phosphate (R02739, EC 5.1.3.15, 5.3.1.9). Catalysed by glucose-6-phosphate 1-epimerase: LT988_10290; glucose-6-phosphate isomerase: pgi (LT988_04445), pgi (LT988_25180).
* beta-D-Glucose 6-phosphate <=> D-Glucono-1,5-lactone 6-phosphate. beta-D-Glucose 6-phosphate + NADP+ <=> D-Glucono-1,5-lactone 6-phosphate + NADPH + H+ (R02736, EC 1.1.1.363, 1.1.1.49). Catalysed by glucose-6-phosphate 1-dehydrogenase: zwf (LT988_00055), zwf (LT988_04450), zwf (LT988_22630), zwf (LT988_23500).
* D-Glucono-1,5-lactone 6-phosphate <=> 6-Phospho-D-gluconate. D-Glucono-1,5-lactone 6-phosphate + H2O <=> 6-Phospho-D-gluconate (R02035, EC 3.1.1.31). Catalysed by 6-phosphogluconolactonase: pgl (LT988_06890).
* 6-Phospho-D-gluconate <=> D-Ribulose 5-phosphate. 6-Phospho-D-gluconate + NADP+ <=> D-Ribulose 5-phosphate + CO2 + NADPH + H+ (R01528, EC 1.1.1.44). Catalysed by 6-phosphogluconate dehydrogenase: gnd (LT988_23505).
* 6-Phospho-D-gluconate <=> D-Ribulose 5-phosphate. 6-Phospho-D-gluconate + NAD+ <=> D-Ribulose 5-phosphate + CO2 + NADH + H+ (R10221, EC 1.1.1.343). Catalysed by 6-phosphogluconate dehydrogenase: gnd.
* beta-D-Glucose 6-phosphate <=> D-Glucono-1,5-lactone 6-phosphate. beta-D-Glucose 6-phosphate + NAD+ <=> D-Glucono-1,5-lactone 6-phosphate + NADH + H+ (R10907, EC 1.1.1.363). Catalysed by glucose-6-phosphate 1-dehydrogenase: zwf.
* alpha-D-Glucose 6-phosphate <=> beta-D-Fructose 6-phosphate (R02740, EC 5.3.1.9). Catalysed by glucose-6-phosphate isomerase: pgi.
* alpha-D-Glucose 6-phosphate <=> D-Fructose 6-phosphate (R13199, EC 5.3.1.9). Catalysed by glucose-6-phosphate isomerase: pgi.
* D-Glucose 1-phosphate <=> D-Glucose 6-phosphate (R08639, EC 5.4.2.2). Catalysed by phosphoglucomutase: LT988_18935, pgm; phosphomannomutase / phosphoglucomutase: LT988_13275.
* D-Glucose 6-phosphate <=> D-Glucose. ATP + D-Glucose <=> ADP + D-Glucose 6-phosphate (R00299, EC 2.7.1.2). Catalysed by glucokinase: glk (LT988_04670).
* D-Glucose 6-phosphate <=> D-Fructose 6-phosphate (R00771, EC 5.3.1.9). Catalysed by glucose-6-phosphate isomerase: pgi.
* 1D-myo-Inositol 3-phosphate <=> myo-Inositol. 1D-myo-Inositol 3-phosphate + H2O <=> myo-Inositol + Orthophosphate (R01187, EC 3.1.3.25). Catalysed by myo-inositol-1(or 4)-monophosphatase: LT988_04820, LT988_16075.
* Starch <=> D-Glucose 1-phosphate. Starch + Orthophosphate <=> Amylose + D-Glucose 1-phosphate (R02111, EC 2.4.1.1). Catalysed by glycogen phosphorylase: glgP (LT988_01325), LT988_06910, LT988_11945; 4-alpha-glucanotransferase: malQ (LT988_16180); 4-alpha-glucanotransferase: LT988_22320, LT988_23300.
* 1-Hydroxy-1,2-dihydrolycopene <=> 3,4-Dihydroanhydrorhodovibrin. 1-Hydroxy-1,2-dihydrolycopene + S-Adenosyl-L-methionine <=> 3,4-Dihydroanhydrorhodovibrin + S-Adenosyl-L-homocysteine (R07527, EC 2.1.1.210). Catalysed by demethylspheroidene O-methyltransferase: LT988_08915.
* 3,4-Dihydroanhydrorhodovibrin <=> 3',4'-Dihydrorhodovibrin. 3,4-Dihydroanhydrorhodovibrin + H2O <=> 3',4'-Dihydrorhodovibrin (R07528, EC 4.2.1.131). Catalysed by carotenoid 1,2-hydratase: LT988_08930.
* 3',4'-Dihydrorhodovibrin <=> 3,4,3',4'-Tetrahydrospirilloxanthin. 3',4'-Dihydrorhodovibrin + S-Adenosyl-L-methionine <=> 3,4,3',4'-Tetrahydrospirilloxanthin + S-Adenosyl-L-homocysteine (R07529, EC 2.1.1.210). Catalysed by demethylspheroidene O-methyltransferase: LT988_08915.
* L-Homoserine <=> O-Succinyl-L-homoserine. Succinyl-CoA + L-Homoserine <=> CoA + O-Succinyl-L-homoserine (R01777, EC 2.3.1.46). Catalysed by homoserine O-succinyltransferase/O-acetyltransferase: LT988_17900.
* Succinate <=> Succinyl-CoA. ATP + Succinate + CoA <=> ADP + Orthophosphate + Succinyl-CoA (R00405, EC 6.2.1.5). Catalysed by succinyl-CoA synthetase alpha subunit: sucD (LT988_08455); succinyl-CoA synthetase beta subunit: sucC (LT988_08460).
* Succinate <=> Fumarate. Quinone + Succinate <=> Hydroquinone + Fumarate (R02164, EC 1.3.5.1). Catalysed by succinate dehydrogenase flavoprotein subunit: sdhA (LT988_04625), sdhA (LT988_09965); succinate dehydrogenase iron-sulfur subunit: LT988_04620, sdhB (LT988_09960); succinate dehydrogenase cytochrome b subunit: sdhC (LT988_04635), LT988_09970; succinate dehydrogenase membrane anchor subunit: sdhD (LT988_04630).
* L-Threonine <=> 2-Oxobutanoate. L-Threonine <=> 2-Oxobutanoate + Ammonia (R00996, EC 4.3.1.19). Catalysed by threonine dehydratase: ilvA.
* Chlorobactene <=> Hydroxychlorobactene. Chlorobactene + H2O <=> Hydroxychlorobactene (R07543, EC 4.2.1.131). Catalysed by carotenoid 1,2-hydratase: LT988_08930.
* Penicillin <=> 6-Aminopenicillanate. Penicillin + H2O <=> Carboxylate + 6-Aminopenicillanate (R02170, EC 3.5.1.11). Catalysed by penicillin G amidase: LT988_07470, LT988_13380.
* Penicillin <=> Penicilloic acid. Penicillin + H2O <=> Penicilloic acid (R06363, EC 3.5.2.6). Catalysed by beta-lactamase class A: bla (LT988_14365).
* Fe-coproporphyrin III <=> Coproporphyrin III. Fe-coproporphyrin III + 2 H+ <=> Coproporphyrin III + Fe2+ (R11329, EC 4.99.1.9). Catalysed by protoporphyrin/coproporphyrin ferrochelatase: hemH.
* Aminofructose 6-phosphate <=> Iminoerythrose 4-phosphate. Aminofructose 6-phosphate + D-Ribose 5-phosphate <=> Iminoerythrose 4-phosphate + Sedoheptulose 7-phosphate (R06590, EC 2.2.1.1). Catalysed by transketolase: tkt.
* AMP <=> ADP. ATP + AMP <=> 2 ADP (R00127, EC 2.7.4.3). Catalysed by adenylate kinase: adk (LT988_18945).
* IMP <=> 1-(5'-Phosphoribosyl)-5-formamido-4-imidazolecarboxamide. IMP + H2O <=> 1-(5'-Phosphoribosyl)-5-formamido-4-imidazolecarboxamide (R01127, EC 3.5.4.10). Catalysed by phosphoribosylaminoimidazolecarboxamide formyltransferase / IMP cyclohydrolase: purH (LT988_10420).
* IMP <=> Xanthosine 5'-phosphate. IMP + NAD+ + H2O <=> Xanthosine 5'-phosphate + NADH + H+ (R01130, EC 1.1.1.205). Catalysed by IMP dehydrogenase: guaB (LT988_08735).
* Xanthosine 5'-phosphate <=> Xanthine. Xanthosine 5'-phosphate + Diphosphate <=> Xanthine + 5-Phospho-alpha-D-ribose 1-diphosphate (R02142, EC 2.4.2.8). Catalysed by hypoxanthine phosphoribosyltransferase: LT988_00885.
* Xanthosine 5'-phosphate <=> Xanthosine. Xanthosine 5'-phosphate + H2O <=> Xanthosine + Orthophosphate (R02719, EC 3.1.3.5). Catalysed by 5'-nucleotidase: LT988_00565; 5'/3'-nucleotidase: surE (LT988_18860); 5'-nucleotidase / UDP-sugar diphosphatase: LT988_16345, LT988_22820.
* Sulfate <=> Adenylyl sulfate. ATP + Sulfate <=> Diphosphate + Adenylyl sulfate (R00529, EC 2.7.7.4). Catalysed by sulfate adenylyltransferase: sat (LT988_21940).
* L-Asparagine <=> L-Aspartate. ATP + L-Aspartate + L-Glutamine + H2O <=> AMP + Diphosphate + L-Asparagine + L-Glutamate (R00578, EC 6.3.5.4). Catalysed by asparagine synthase (glutamine-hydrolysing): LT988_01975, LT988_10245, asnB (LT988_11445).
* N-Acetylornithine <=> L-Ornithine. N-Acetylornithine + H2O <=> Acetate + L-Ornithine (R00669, EC 3.5.1.16). Catalysed by acetylornithine deacetylase: argE (LT988_11410).
* Ethanol <=> Acetaldehyde. Ethanol + NAD+ <=> Acetaldehyde + NADH + H+ (R00754, EC 1.1.1.1). Catalysed by S-(hydroxymethyl)glutathione dehydrogenase / alcohol dehydrogenase: LT988_23340.
* 5-Phosphoribosylamine <=> 5-Phospho-alpha-D-ribose 1-diphosphate. 5-Phosphoribosylamine + Diphosphate + L-Glutamate <=> L-Glutamine + 5-Phospho-alpha-D-ribose 1-diphosphate + H2O (R01072, EC 2.4.2.14). Catalysed by amidophosphoribosyltransferase: purF (LT988_21415).
* L-Leucine <=> 4-Methyl-2-oxopentanoate. L-Leucine + 2-Oxoglutarate <=> 4-Methyl-2-oxopentanoate + L-Glutamate (R01090, EC 2.6.1.42). Catalysed by branched-chain amino acid aminotransferase: LT988_10280.
* beta-D-Glucose <=> beta-D-Glucose 6-phosphate. ATP + beta-D-Glucose <=> ADP + beta-D-Glucose 6-phosphate (R01600, EC 2.7.1.2). Catalysed by glucokinase: glk.
* alpha-D-Glucose <=> alpha-D-Glucose 6-phosphate. ATP + alpha-D-Glucose <=> ADP + alpha-D-Glucose 6-phosphate (R01786, EC 2.7.1.2). Catalysed by glucokinase: glk.
* (S)-3-Hydroxybutanoyl-CoA <=> Acetoacetyl-CoA. (S)-3-Hydroxybutanoyl-CoA + NAD+ <=> Acetoacetyl-CoA + NADH + H+ (R01975, EC 1.1.1.35). Catalysed by 3-hydroxyacyl-CoA dehydrogenase / enoyl-CoA hydratase / 3-hydroxybutyryl-CoA epimerase: LT988_04775.
* N-Acetylornithine <=> N-Acetyl-L-glutamate 5-semialdehyde. N-Acetylornithine + 2-Oxoglutarate <=> N-Acetyl-L-glutamate 5-semialdehyde + L-Glutamate (R02283, EC 2.6.1.11). Catalysed by acetylornithine/N-succinyldiaminopimelate aminotransferase: LT988_10145.
* Prunasin <=> Mandelonitrile. Prunasin + H2O <=> Mandelonitrile + D-Glucose (R02558, EC 3.2.1.21). Catalysed by beta-glucosidase: LT988_15855, LT988_16095.
* Prunasin <=> Amygdalin. Prunasin + D-Glucose <=> Amygdalin + H2O (R02985, EC 3.2.1.21). Catalysed by beta-glucosidase: LT988_15855, LT988_16095.
* (S)-3-Hydroxybutanoyl-CoA <=> Crotonoyl-CoA. (S)-3-Hydroxybutanoyl-CoA <=> Crotonoyl-CoA + H2O (R03026, EC 4.2.1.17). Catalysed by 3-hydroxyacyl-CoA dehydrogenase / enoyl-CoA hydratase / 3-hydroxybutyryl-CoA epimerase: LT988_04775.
* 5-Phosphoribosylamine <=> 5'-Phosphoribosylglycinamide. ATP + 5-Phosphoribosylamine + Glycine <=> ADP + Orthophosphate + 5'-Phosphoribosylglycinamide (R04144, EC 6.3.4.13). Catalysed by phosphoribosylamine---glycine ligase: purD (LT988_10430).
* 5'-Phosphoribosylglycinamide <=> 5'-Phosphoribosyl-N-formylglycinamide. 10-Formyltetrahydrofolate + 5'-Phosphoribosylglycinamide <=> Tetrahydrofolate + 5'-Phosphoribosyl-N-formylglycinamide (R04325, EC 2.1.2.2). Catalysed by phosphoribosylglycinamide formyltransferase 1: purN (LT988_01140).
* 5'-Phosphoribosyl-N-formylglycinamide <=> 2-(Formamido)-N1-(5'-phosphoribosyl)acetamidine. ATP + 5'-Phosphoribosyl-N-formylglycinamide + L-Glutamine + H2O <=> ADP + Orthophosphate + 2-(Formamido)-N1-(5'-phosphoribosyl)acetamidine + L-Glutamate (R04463, EC 6.3.5.3). Catalysed by phosphoribosylformylglycinamidine synthase: purL (LT988_03210).
* 2-(Formamido)-N1-(5'-phosphoribosyl)acetamidine <=> Aminoimidazole ribotide. ATP + 2-(Formamido)-N1-(5'-phosphoribosyl)acetamidine <=> ADP + Orthophosphate + Aminoimidazole ribotide (R04208, EC 6.3.3.1). Catalysed by phosphoribosylformylglycinamidine cyclo-ligase: purM (LT988_01135).
* Aminoimidazole ribotide <=> 5-Carboxyamino-1-(5-phospho-D-ribosyl)imidazole. ATP + Aminoimidazole ribotide + HCO3- <=> ADP + Orthophosphate + 5-Carboxyamino-1-(5-phospho-D-ribosyl)imidazole (R07404, EC 6.3.4.18). Catalysed by 5-(carboxyamino)imidazole ribonucleotide synthase: purK (LT988_11090).
* 5-Carboxyamino-1-(5-phospho-D-ribosyl)imidazole <=> 1-(5-Phospho-D-ribosyl)-5-amino-4-imidazolecarboxylate (R07405, EC 5.4.99.18). Catalysed by 5-(carboxyamino)imidazole ribonucleotide mutase: purE (LT988_11085).
* 1-(5-Phospho-D-ribosyl)-5-amino-4-imidazolecarboxylate <=> 1-(5'-Phosphoribosyl)-5-amino-4-(N-succinocarboxamide)-imidazole. ATP + 1-(5-Phospho-D-ribosyl)-5-amino-4-imidazolecarboxylate + L-Aspartate <=> ADP + Orthophosphate + 1-(5'-Phosphoribosyl)-5-amino-4-(N-succinocarboxamide)-imidazole (R04591, EC 6.3.2.6). Catalysed by phosphoribosylaminoimidazole-succinocarboxamide synthase: LT988_19470.
* 1-(5'-Phosphoribosyl)-5-amino-4-(N-succinocarboxamide)-imidazole <=> 1-(5'-Phosphoribosyl)-5-amino-4-imidazolecarboxamide. 1-(5'-Phosphoribosyl)-5-amino-4-(N-succinocarboxamide)-imidazole <=> Fumarate + 1-(5'-Phosphoribosyl)-5-amino-4-imidazolecarboxamide (R04559, EC 4.3.2.2). Catalysed by adenylosuccinate lyase: purB (LT988_17110).
* 1-(5'-Phosphoribosyl)-5-amino-4-imidazolecarboxamide <=> 1-(5'-Phosphoribosyl)-5-formamido-4-imidazolecarboxamide. 10-Formyltetrahydrofolate + 1-(5'-Phosphoribosyl)-5-amino-4-imidazolecarboxamide <=> Tetrahydrofolate + 1-(5'-Phosphoribosyl)-5-formamido-4-imidazolecarboxamide (R04560, EC 2.1.2.3). Catalysed by phosphoribosylaminoimidazolecarboxamide formyltransferase / IMP cyclohydrolase: purH.
* 5'-Phosphoribosylglycinamide <=> 5'-Phosphoribosyl-N-formylglycinamide. Formate + ATP + 5'-Phosphoribosylglycinamide <=> ADP + Orthophosphate + 5'-Phosphoribosyl-N-formylglycinamide (R06974, EC 6.3.1.21). Catalysed by phosphoribosylglycinamide formyltransferase 2: purT (LT988_07430).
* (2S,3S)-3-Hydroxy-2-methylbutanoyl-CoA <=> 2-Methylacetoacetyl-CoA. (2S,3S)-3-Hydroxy-2-methylbutanoyl-CoA + NAD+ <=> 2-Methylacetoacetyl-CoA + NADH + H+ (R04203, EC 1.1.1.35). Catalysed by 3-hydroxyacyl-CoA dehydrogenase / enoyl-CoA hydratase / 3-hydroxybutyryl-CoA epimerase: LT988_04775.
* (2S,3S)-3-Hydroxy-2-methylbutanoyl-CoA <=> 2-Methylbut-2-enoyl-CoA. (2S,3S)-3-Hydroxy-2-methylbutanoyl-CoA <=> 2-Methylbut-2-enoyl-CoA + H2O (R04204, EC 4.2.1.17). Catalysed by 3-hydroxyacyl-CoA dehydrogenase / enoyl-CoA hydratase / 3-hydroxybutyryl-CoA epimerase: LT988_04775.
* 2-Octaprenyl-6-methoxy-1,4-benzoquinone <=> 2-Octaprenyl-3-methyl-6-methoxy-1,4-benzoquinone. 2-Octaprenyl-6-methoxy-1,4-benzoquinone + S-Adenosyl-L-methionine <=> 2-Octaprenyl-3-methyl-6-methoxy-1,4-benzoquinone + S-Adenosyl-L-homocysteine (R04990). Catalysed by demethylmenaquinone methyltransferase / 2-methoxy-6-polyprenyl-1,4-benzoquinol methylase: ubiE.
* 2-Octaprenyl-3-methyl-5-hydroxy-6-methoxy-1,4-benzoquinone <=> Ubiquinone-8. 2-Octaprenyl-3-methyl-5-hydroxy-6-methoxy-1,4-benzoquinone + S-Adenosyl-L-methionine <=> Ubiquinone-8 + S-Adenosyl-L-homocysteine (R05614, EC 2.1.1.64). Catalysed by 2-polyprenyl-6-hydroxyphenyl methylase / 3-demethylubiquinone-9 3-methyltransferase: ubiG.
* Protochlorophyllide <=> Divinylprotochlorophyllide. Divinylprotochlorophyllide + 2 H+ <=> Protochlorophyllide (R06271). Catalysed by divinyl protochlorophyllide a 8-vinyl-reductase: bchJ (LT988_08940).
* Chlorophyllide <=> Protochlorophyllide. Chlorophyllide + Oxidized ferredoxin + 2 ADP + 2 Orthophosphate <=> Protochlorophyllide + Reduced ferredoxin + 2 ATP + 2 H2O (R06282, EC 1.3.7.7). Catalysed by light-independent protochlorophyllide reductase subunit L: bchL (LT988_08980); light-independent protochlorophyllide reductase subunit N: LT988_08995.
* Chlorophyllide <=> Chlorophyll a. Chlorophyllide + Phytyl diphosphate <=> Chlorophyll a + Diphosphate (R06284, EC 2.5.1.62). Catalysed by chlorophyll/bacteriochlorophyll a synthase: chlG (LT988_09010).
* Chlorophyllide b <=> Chlorophyll b. Chlorophyllide b + Phytyl diphosphate <=> Chlorophyll b + Diphosphate (R09067, EC 2.5.1.62). Catalysed by chlorophyll/bacteriochlorophyll a synthase: chlG.
* Chlorophyllide <=> 3-Vinylbacteriochlorophyllide a. Chlorophyllide + 2 Reduced ferredoxin + ATP + H2O + 2 H+ <=> 3-Vinylbacteriochlorophyllide a + 2 Oxidized ferredoxin + ADP + Orthophosphate (R09053, EC 1.3.7.15). Catalysed by 3,8-divinyl chlorophyllide a/chlorophyllide a reductase subunit X: LT988_08905; 3,8-divinyl chlorophyllide a/chlorophyllide a reductase subunit Y: bchY (LT988_08900); 3,8-divinyl chlorophyllide a/chlorophyllide a reductase subunit Z: bchZ (LT988_08895).
* 3-Vinylbacteriochlorophyllide a <=> 3-Hydroxyethylbacteriochlorophyllide a. 3-Vinylbacteriochlorophyllide a + H2O <=> 3-Hydroxyethylbacteriochlorophyllide a (R09054, EC 4.2.1.165). Catalysed by 3-vinyl bacteriochlorophyllide hydratase: bchF (LT988_09000).
* 3-Hydroxyethylbacteriochlorophyllide a <=> Bacteriochlorophyllide a. 3-Hydroxyethylbacteriochlorophyllide a + NAD+ <=> Bacteriochlorophyllide a + NADH + H+ (R09055, EC 1.1.1.396). Catalysed by bacteriochlorophyllide a dehydrogenase: bchC (LT988_08910).
* Bacteriochlorophyllide a <=> Geranylgeranyl bacteriochlorophyllide a. Geranylgeranyl diphosphate + Bacteriochlorophyllide a <=> Geranylgeranyl bacteriochlorophyllide a + Diphosphate (R11514, EC 2.5.1.133). Catalysed by chlorophyll/bacteriochlorophyll a synthase: chlG.
* Chlorophyllide <=> 3-Hydroxyethylchlorophyllide a. Chlorophyllide + H2O <=> 3-Hydroxyethylchlorophyllide a (R09059, EC 4.2.1.165). Catalysed by 3-vinyl bacteriochlorophyllide hydratase: bchF.
* 3-Hydroxyethylchlorophyllide a <=> 3-Hydroxyethylbacteriochlorophyllide a. 3-Hydroxyethylchlorophyllide a + 2 Reduced ferredoxin + ATP + H2O + 2 H+ <=> 3-Hydroxyethylbacteriochlorophyllide a + 2 Oxidized ferredoxin + ADP + Orthophosphate (R09060, EC 1.3.7.15). Catalysed by 3,8-divinyl chlorophyllide a/chlorophyllide a reductase subunit X: LT988_08905; 3,8-divinyl chlorophyllide a/chlorophyllide a reductase subunit Y: bchY; 3,8-divinyl chlorophyllide a/chlorophyllide a reductase subunit Z: bchZ.
* Bacteriochlorophyll a <=> Geranylgeranyl bacteriochlorophyllide a. Bacteriochlorophyll a + 3 NADP+ <=> Geranylgeranyl bacteriochlorophyllide a + 3 NADPH + 3 H+ (R11226, EC 1.3.1.111). Catalysed by geranylgeranyl diphosphate/geranylgeranyl-bacteriochlorophyllide a reductase: LT988_09015.
* UDP-glucose <=> D-Glucose 1-phosphate. UTP + D-Glucose 1-phosphate <=> Diphosphate + UDP-glucose (R00289, EC 2.7.7.9). Catalysed by UTP--glucose-1-phosphate uridylyltransferase: galU (LT988_08510), galU (LT988_24830).
* D-Fructose <=> D-Fructose 6-phosphate. ATP + D-Fructose <=> ADP + D-Fructose 6-phosphate (R00760, EC 2.7.1.4). Catalysed by fructokinase: LT988_06545, LT988_20150.
* UDP-glucose <=> Sucrose 6'-phosphate. UDP-glucose + D-Fructose 6-phosphate <=> UDP + Sucrose 6'-phosphate (R00766, EC 2.4.1.14). Catalysed by sucrose-phosphate synthase: LT988_06535.
* Prephytoene diphosphate <=> all-trans-Phytoene + Diphosphate (R07270, EC 2.5.1.32). Catalysed by 15-cis-phytoene synthase: LT988_01420, LT988_15490.
* Enzyme N6-(dihydrolipoyl)lysine + NAD+ <=> Enzyme N6-(lipoyl)lysine + NADH + H+ (R07618, EC 1.8.1.4). Catalysed by dihydrolipoyl dehydrogenase: LT988_05285, LT988_13640, lpdA.

Other genes on the map
* ppdK (LT988_18775): pyruvate, phosphate dikinase [K01006; EC 2.7.9.1]
* plsX (LT988_23650): phosphate acyltransferase PlsX [K03621; EC 2.3.1.274]
* LT988_21200: carbon-nitrogen hydrolase [K12251; EC 3.5.1.53]
* LT988_03270: SCP2 sterol-binding domain-containing protein [K24843]

Modules complete in this genome
* Valine/isoleucine biosynthesis, pyruvate => valine / 2-oxobutanoate => isoleucine (M00019)
* Shikimate pathway, phosphoenolpyruvate + erythrose-4P => chorismate (M00022)
* Tryptophan biosynthesis, chorismate => tryptophan (M00023)
* Riboflavin biosynthesis, plants and bacteria, GTP => riboflavin/FMN/FAD (M00125)
* C10-C20 isoprenoid biosynthesis, bacteria (M00364)
* Histidine biosynthesis, PRPP => histidine (M00026)
* Glyoxylate cycle (M00012)
* C5 isoprenoid biosynthesis, non-mevalonate pathway (M00096)
* Lycopene biosynthesis, geranylgeranyl-PP => lycopene (M00097)
* Leucine biosynthesis, 2-oxoisovalerate => 2-oxoisocaproate (M00432)
* Siroheme biosynthesis, glutamyl-tRNA => siroheme (M00846)
* dTDP-L-Rha biosynthesis, Glc-1P => dTDP-L-Rha (M00793)
* Spirilloxanthin biosynthesis, bacteria, lycopene => spirilloxanthin (M01039)

Related pathways
* Glycolysis / Gluconeogenesis; Citrate cycle (TCA cycle); Pentose phosphate pathway; Ascorbate and aldarate metabolism; Ubiquinone and other terpenoid-quinone biosynthesis; Arginine biosynthesis; Purine metabolism; Alanine, aspartate and glutamate metabolism; Glycine, serine and threonine metabolism; Monobactam biosynthesis; Cysteine and methionine metabolism; Valine, leucine and isoleucine degradation; Valine, leucine and isoleucine biosynthesis; Lysine biosynthesis; Penicillin and cephalosporin biosynthesis; Carbapenem biosynthesis; Histidine metabolism; Tryptophan metabolism; Phenylalanine, tyrosine and tryptophan biosynthesis; Novobiocin biosynthesis; Cyanoamino acid metabolism; Starch and sucrose metabolism; Streptomycin biosynthesis; Polyketide sugar unit biosynthesis; Acarbose and validamycin biosynthesis; Glycerophospholipid metabolism; Glyoxylate and dicarboxylate metabolism; Butanoate metabolism; Riboflavin metabolism; Pantothenate and CoA biosynthesis; Porphyrin metabolism; Terpenoid backbone biosynthesis; Carotenoid biosynthesis; Biosynthesis of various plant secondary metabolites
